One subsystem of output_orthofinder_from_IAI1 (PaulineGHG/aucomana), a genome-scale metabolic model of an organism or community that the file does not name: 5 reactions and 39 genes.

1. glucose-specific enzyme IIA component of PTS
   an [HPr protein]-Nπ-phospho-L-histidine [cytosol] + L-ascorbate [extracellular] → L-ascorbate 6-phosphate [cytosol] + an [HPr]-L-histidine [cytosol]
   Genes: (EcHS_A2229) or (EcHS_A0723) or (EcHS_A4187) or (EcHS_A3894) or (EcHS_A1620) or (EcHS_A2306) or (EcHS_A3331) or (EcHS_A3397) or (EcHS_A3323) or (EcHS_A2839) or (EcHS_A3936) or (EcHS_A2840) or (EcHS_A1907) or (EcHS_A2552) or (EcHS_A1223) or (EcHS_A1696) or (EcHS_A0407) or (EcHS_A3090) or (EcHS_A3326) or (EcHS_A3330) or (EcHS_A1619) or (EcHS_A3806) or (EcHS_A2851) or (EcHS_A1820) or (EcHS_A2230) or (EcHS_A4182) or (EcHS_A4439) or (EcHS_A1819) or (EcHS_A3332) or (EcHS_A0778) or (EcHS_A4438)

2. putative L-ascorbate 6-phosphate lactonase
   L-ascorbate 6-phosphate + H2O → 3-dehydro-L-gulonate 6-phosphate  (cytosol)
   Genes: EcHS_A4436

3. 3-keto-L-gulonate 6-phosphate decarboxylase
   H+ + 3-dehydro-L-gulonate 6-phosphate → L-xylulose 5-phosphate + CO2  (cytosol)
   Genes: (EcHS_A4440) or (EcHS_A3785)

4. L-xylulose 5-phosphate 3-epimerase
   L-xylulose 5-phosphate → L-ribulose 5-phosphate  (cytosol)
   Genes: (EcHS_A4441) or (EcHS_A3786)

5. L-ribulose-5-phosphate 4-epimerase
   L-ribulose 5-phosphate ⇌ D-xylulose 5-phosphate  (cytosol)
   Genes: (EcHS_A4442) or (EcHS_A0065) or (EcHS_A3787)

Subsystem: L-ascorbate degradation I (bacterial, anaerobic)